Path2Models BMID000000142400: Inositol phosphate metabolism
Organism: Enterococcus casseliflavus EC20
4 reactions and 3 genes.
The model assigns no subsystems; reactions are grouped by the KEGG pathway of their KEGG reaction, so a group may be only a fragment of its pathway. Arrows are two-way because the pipeline did not curate directions.

- glycerone phosphate <-> D-glyceraldehyde 3-phosphate in the intracellular. D-glyceraldehyde-3-phosphate aldose-ketose-isomerase (EC 5.3.1.1), encoded by ECBG_02363 or ECBG_02775.
- H2O + 1D-myo-inositol 3-phosphate(2-) <-> myo-inositol + phosphate in the intracellular. 1D-myo-Inositol 3-phosphate phosphohydrolase (EC 3.1.3.25), encoded by ECBG_02166.
- H2O + 1D-myo-inositol 4-phosphate(2-) <-> myo-inositol + phosphate in the intracellular. 1D-myo-Inositol 4-phosphate phosphohydrolase (EC 3.1.3.25), encoded by ECBG_02166.
- H2O + 1D-myo-inositol 1-phosphate(2-) <-> myo-inositol + phosphate in the intracellular. 1D-myo-Inositol 1-phosphate phosphohydrolase (EC 3.1.3.25), encoded by ECBG_02166.